Nucleotide interconversion in Enterococcus faecalis 7330257 1
Subsystem of AGORA2 Enterococcus faecalis 7330257 1, a genome-scale metabolic model of Enterococcus faecalis 7330257 1, version 2.01. It holds 70 reactions and 35 genes.

1. 2,3-Cyclic UMP 3-nucleotidohydrolase, EC 3.1.4.16
   2,3-cyclic UMP(1-) + Water → 3-UMP(2-) + proton  (cytosol)
   Genes: Q9W_RS14490 or Q9W_RS17000

2. 2,3-Cyclic CMP 3-nucleotidohydrolase, EC 3.1.4.16
   2,3-Cyclic CMP + Water → 3-cmp + proton  (cytosol)
   Genes: Q9W_RS14490 or Q9W_RS17000

3. 2,3-Cyclic AMP 3-nucleotidohydrolase, EC 3.1.4.16
   2,3-Cyclic AMP + Water → 3-AMP(2-) + proton  (cytosol)
   Genes: Q9W_RS17000 or Q9W_RS14490

4. 2,3-Cyclic GMP 3-nucleotidohydrolase, EC 3.1.4.16
   2,3-Cyclic GMP + Water → 3-GMP + proton  (cytosol)
   Genes: Q9W_RS14490 or Q9W_RS17000

5. Adenylate Kinase, EC 2.7.4.3
   AMP + ATP ⇌ 2 ADP  (cytosol)
   Genes: 1151201.3.2761_17.peg

6. adenylate kinase (Inorganic triphosphate), EC 2.7.4.3
   AMP + triphosphate(5-) ⇌ ADP + Diphosphate  (cytosol)
   Genes: Q9W_RS17525

7. Adentylate Kinase (GTP), EC 2.7.4.10, 2.7.4.4
   AMP + GTP ⇌ ADP + GDP  (cytosol)
   Genes: 1151201.3.2761_17.peg

8. Adenylate Cyclase, EC 4.6.1.1
   ATP → 3,5-cyclic AMP(1-) + Diphosphate  (cytosol)
   Genes: Q9W_RS09950 or Q9W_RS09950

9. ADPribose Diphosphatase, EC 3.6.1.13
   ADPribose + Water → AMP + 2 proton + alpha-D-Ribose 5-phosphate  (cytosol)
   Genes: Q9W_RS10070

10. 3, 5-Bisphosphate Nucleotidase, EC 3.1.3.7, 3.1.3.97
   Water + adenosine 3,5-bismonophosphate(4-) → AMP + hydrogenphosphate  (cytosol)

11. ATPcytidine 5-Phosphotransferase, EC 2.7.1.213, 2.7.1.48
   ATP + Cytidine → ADP + CMP + proton  (cytosol)
   Genes: Q9W_RS11925

12. cytidine kinase (GTP), EC 2.7.1.213, 2.7.1.48
   Cytidine + GTP → CMP + GDP + proton  (cytosol)
   Genes: Q9W_RS11925

13. Cytidylate Kinase (CMP), EC 2.7.4.14, 2.7.4.25
   ATP + CMP ⇌ ADP + CDP  (cytosol)
   Genes: Q9W_RS05515

14. adenylate kinase (CTP)
   AMP + CTP ⇌ ADP + CDP  (cytosol)
   Genes: 1151201.3.2761_17.peg

15. Nucleoside-Diphosphate Kinase (ATP:CDP), EC 2.7.4.6
   ATP + CDP ⇌ ADP + CTP  (cytosol)
   Genes: Q9W_RS10815

16. ribonucleoside-triphosphate reductase (CTP), EC 1.17.4.2
   CTP + Reduced thioredoxin → dCTP + Water + Oxidized thioredoxin  (cytosol)
   Genes: Q9W_RS10325

17. adenylate kinase (dCTP)
   AMP + dCTP ⇌ ADP + dCDP  (cytosol)
   Genes: 1151201.3.2761_17.peg

18. Cytidylate Kinase (dCMP), EC 2.7.4.13, 2.7.4.14, 2.7.4.25
   ATP + dCMP ⇌ ADP + dCDP  (cytosol)
   Genes: Q9W_RS05515

19. Nucleoside-Diphosphate Kinase (ATP:dCDP), EC 2.7.4.6
   ATP + dCDP ⇌ ADP + dCTP  (cytosol)
   Genes: Q9W_RS10815

20. Ribonucleoside-Diphosphate Reductase (CDP), EC 1.17.4.1
   CDP + Reduced thioredoxin → dCDP + Water + Oxidized thioredoxin  (cytosol)
   Genes: Q9W_RS13665 and Q9W_RS13660 and (Q9W_RS13655 or Q9W_RS05215)

21. Deoxyuridine Kinase (ATP:Deoxyuridine), EC 2.7.1.145, 2.7.1.21
   ATP + Deoxyuridine → ADP + dUMP + proton  (cytosol)
   Genes: Q9W_RS09415

22. Thymidylate Synthase, EC 2.1.1.45
   dUMP + 5,10-Methylenetetrahydrofolate → 7,8-Dihydrofolate + dTMP  (cytosol)
   Genes: 1151201.3.442_20.peg

23. DTMP Kinase, EC 2.7.4.12, 2.7.4.13, 2.7.4.9
   ATP + dTMP → ADP + dTDP  (cytosol)
   Genes: Q9W_RS10375

24. adenylate kinase (dTTP)
   AMP + dTTP ⇌ ADP + dTDP  (cytosol)
   Genes: 1151201.3.2761_17.peg

25. Nucleoside-Diphosphate Kinase (ATP:dTDP), EC 2.7.4.6
   ATP + dTDP ⇌ ADP + dTTP  (cytosol)
   Genes: Q9W_RS10815

26. Deoxyuridine Phosphorylase, EC 2.4.2.1, 2.4.2.2, 2.4.2.3, 2.4.2.4
   Deoxyuridine + hydrogenphosphate ⇌ 2-Deoxy-D-ribose 1-phosphate + uracil  (cytosol)
   Genes: (Q9W_RS17335 or Q9W_RS17340) or Q9W_RS17285

27. Inosine hydrolase, EC 3.2.2.8
   Water + Inosine → Hypoxanthine + D-ribose  (cytosol)
   Genes: Q9W_RS07015

28. hypoxanthine dehydrogenase, EC 1.17.1.4
   Water + Hypoxanthine + Nicotinamide adenine dinucleotide → proton + Nicotinamide adenine dinucleotide - reduced + Xanthine  (cytosol)
   Genes: Q9W_RS09485 or Q9W_RS09485

29. Purine-Nucleoside Phosphorylase (Xanthosine), EC 2.4.2.-, 2.4.2.1
   hydrogenphosphate + xanthosine ⇌ alpha-D-Ribose 1-phosphate + Xanthine  (cytosol)
   Genes: Q9W_RS17340 or Q9W_RS17335

30. Purine-Nucleoside Phosphorylase (Adenosine), EC 2.4.2.1
   Adenosine + hydrogenphosphate ⇌ Adenine + alpha-D-Ribose 1-phosphate  (cytosol)
   Genes: Q9W_RS17335 or Q9W_RS17340

31. adenine deaminase, EC 3.5.4.2
   Adenine + Water + proton → Hypoxanthine + Ammonium  (cytosol)
   Genes: Q9W_RS04240

32. Nucleoside-Diphosphate Kinase (ATP:GDP), EC 2.7.4.6
   ATP + GDP ⇌ ADP + GTP  (cytosol)
   Genes: Q9W_RS10815

33. Nucleoside-Diphosphate Kinase (ATP:UDP), EC 2.7.4.6
   ATP + UDP ⇌ ADP + UTP  (cytosol)
   Genes: 1151201.3.1448_16.peg

34. CTP Synthase (NH3), EC 6.3.4.2
   ATP + Ammonium + UTP → ADP + CTP + 2 proton + hydrogenphosphate  (cytosol)
   Genes: Q9W_RS03875

35. UTPcytidine 5-phosphotransferase, EC 2.7.1.48
   Cytidine + UTP → CMP + proton + UDP  (cytosol)
   Genes: Q9W_RS11925

36. ribonucleoside-triphosphate reductase (UTP), EC 1.17.4.2
   Reduced thioredoxin + UTP → dUTP + Water + Oxidized thioredoxin  (cytosol)
   Genes: Q9W_RS10325

37. adenylate kinase (dUTP)
   AMP + dUTP ⇌ ADP + dUDP  (cytosol)
   Genes: 1151201.3.2761_17.peg

38. Nucleoside-Diphosphate Kinase (ATP:dUDP), EC 2.7.4.6
   ATP + dUDP ⇌ ADP + dUTP  (cytosol)
   Genes: Q9W_RS10815

39. Uridine triphosphate:AMP phosphotransferase, EC 2.7.4.10
   AMP + UTP ⇌ ADP + UDP  (cytosol)
   Genes: 1151201.3.2761_17.peg

40. 5-Nucleotidase (AMP), EC 3.1.3.5
   AMP + Water → Adenosine + hydrogenphosphate  (cytosol)
   Genes: Q9W_RS17000

41. Ribonucleoside-Diphosphate Reductase (ADP), EC 1.17.4.1
   ADP + Reduced thioredoxin → dADP + Water + Oxidized thioredoxin  (cytosol)
   Genes: Q9W_RS13660 and (Q9W_RS05215 or Q9W_RS13655) and Q9W_RS13665

42. adenylate kinase (dATP)
   AMP + dATP ⇌ ADP + dADP  (cytosol)
   Genes: 1151201.3.2761_17.peg

43. guanylate kinase (GMPdATP), EC 2.7.4.8
   dATP + GMP ⇌ dADP + GDP  (cytosol)
   Genes: Q9W_RS15770 or Q9W_RS09605

44. Nucleoside-Diphosphate Kinase (ATP:dADP), EC 2.7.4.6
   ATP + dADP ⇌ ADP + dATP  (cytosol)
   Genes: Q9W_RS10815

45. ATP:AMP Phosphotransferase Ec:2.7.4.11
   ATP + dAMP(2-) ⇌ ADP + dADP  (cytosol)
   Genes: Q9W_RS17525

46. Ribonucleoside-Diphosphate Reductase (GDP), EC 1.17.4.1
   GDP + Reduced thioredoxin → dGDP + Water + Oxidized thioredoxin  (cytosol)
   Genes: Q9W_RS13665 and (Q9W_RS13655 or Q9W_RS05215) and Q9W_RS13660

47. adenylate kinase (dGTP)
   AMP + dGTP ⇌ ADP + dGDP  (cytosol)
   Genes: 1151201.3.2761_17.peg

48. Deoxyguanylate Kinase (dGMP:ATP), EC 2.7.4.12, 2.7.4.13, 2.7.4.8
   ATP + dGMP ⇌ ADP + dGDP  (cytosol)
   Genes: Q9W_RS15770 or Q9W_RS09605

49. Nucleoside-Diphosphate Kinase (ATP:dGDP), EC 2.7.4.6
   ATP + dGDP ⇌ ADP + dGTP  (cytosol)
   Genes: Q9W_RS10815

50. Ribonucleoside-Diphosphate Reductase (UDP), EC 1.17.4.1
   Reduced thioredoxin + UDP → dUDP + Water + Oxidized thioredoxin  (cytosol)
   Genes: Q9W_RS13660 and (Q9W_RS13655 or Q9W_RS05215) and Q9W_RS13665

51. ribonucleoside-triphosphate reductase (ATP), EC 1.17.4.2
   ATP + Reduced thioredoxin → dATP + Water + Oxidized thioredoxin  (cytosol)
   Genes: Q9W_RS10325

52. ribonucleoside-triphosphate reductase (GTP), EC 1.17.4.2
   GTP + Reduced thioredoxin → dGTP + Water + Oxidized thioredoxin  (cytosol)
   Genes: Q9W_RS10325

53. Thymidine Kinase (ATP:Thymidine), EC 2.7.1.145, 2.7.1.21
   ATP + Thymidine → ADP + dTMP + proton  (cytosol)
   Genes: Q9W_RS09415

54. uridylate kinase (UMP), EC 2.7.4.22
   ATP + UMP → ADP + UDP  (cytosol)
   Genes: 1151201.3.1066_15.peg

55. Adenylosuccinate Synthase, EC 6.3.4.4
   L-aspartate + GTP + IMP → N6-(1,2-Dicarboxyethyl)-AMP + GDP + 2 proton + hydrogenphosphate  (cytosol)
   Genes: 1151201.3.2613.peg

56. ITPcytidine 5-phosphotransferase, EC 2.7.4.14
   Cytidine + ITP(3-) → CMP + proton + IDP(3-)  (cytosol)
   Genes: Q9W_RS05515

57. Nucleoside-Diphosphate Kinase (ATP:IDP), EC 2.7.4.6
   ATP + IDP(3-) ⇌ ADP + ITP(3-)  (cytosol)
   Genes: Q9W_RS10815

58. Deoxyadenosine Deaminase, EC 3.5.4.4
   2-deoxyadenosine + Water + proton → Deoxyinosine + Ammonium  (cytosol)
   Genes: Q9W_RS17275

59. Deoxyadenosine Kinase, EC 2.7.1.145, 2.7.1.74, 2.7.1.76
   ATP + 2-deoxyadenosine → ADP + dAMP(2-) + proton  (cytosol)
   Genes: Q9W_RS12285 and Q9W_RS12285

60. 5-Nucleotidase (dAMP), EC 3.1.3.5, 3.1.3.89
   dAMP(2-) + Water → 2-deoxyadenosine + hydrogenphosphate  (cytosol)
   Genes: Q9W_RS17000

61. Guanylate Kinase (GMP:ATP), EC 2.7.4.8
   ATP + GMP ⇌ ADP + GDP  (cytosol)
   Genes: Q9W_RS09605 or Q9W_RS15770

62. GMP Reductase, EC 1.7.1.7
   GMP + 2 proton + Nicotinamide adenine dinucleotide phosphate - reduced → IMP + Nicotinamide adenine dinucleotide phosphate + Ammonium  (cytosol)
   Genes: 1151201.3.1095.peg

63. IMP Dehydrogenase, EC 1.1.1.205
   Water + IMP + Nicotinamide adenine dinucleotide → proton + Nicotinamide adenine dinucleotide - reduced + Xanthosine 5-phosphate  (cytosol)
   Genes: 1151201.3.2706_19.peg or 1151201.3.724_19.peg

64. GMP Synthase, EC 6.3.5.2
   ATP + L-glutamine + Water + Xanthosine 5-phosphate → AMP + L-glutamate + GMP + 2 proton + Diphosphate  (cytosol)
   Genes: 1151201.3.2560_17.peg

65. 5-Nucleotidase (GMP), EC 3.1.3.5
   GMP + Water → Guanosine + hydrogenphosphate  (cytosol)
   Genes: Q9W_RS17000

66. Guanosine ribohydrolase, EC 3.2.2.1
   Guanosine + Water → Guanine + D-ribose  (cytosol)
   Genes: Q9W_RS07015

67. 5-Nucleotidase (XMP), EC 3.1.3.5
   Water + Xanthosine 5-phosphate → hydrogenphosphate + xanthosine  (cytosol)
   Genes: Q9W_RS17000

68. Xanthosine hydrolase, EC 3.2.2.8
   Water + xanthosine → D-ribose + Xanthine  (cytosol)
   Genes: Q9W_RS07015

69. 5-Nucleotidase (dGMP), EC 3.1.3.5, 3.1.3.89
   dGMP + Water → Deoxyguanosine + hydrogenphosphate  (cytosol)
   Genes: Q9W_RS17000

70. ATP:Deoxyguanosine 5-Phosphotransferase, EC 2.7.1.113
   ATP + Deoxyguanosine → ADP + dGMP + proton  (cytosol)
   Genes: Q9W_RS12285 and Q9W_RS12285

Genes: Q9W_RS14490, Q9W_RS17000, Q9W_RS04240, 1151201.3.2761_17.peg, Q9W_RS17525, Q9W_RS09950, Q9W_RS10070, 1151201.3.2613.peg, Q9W_RS03875, Q9W_RS11925, Q9W_RS05515, Q9W_RS17275, Q9W_RS12285, Q9W_RS15770, Q9W_RS09605, Q9W_RS10375, Q9W_RS09415, Q9W_RS17335, Q9W_RS17340, Q9W_RS17285, 1151201.3.1095.peg, 1151201.3.2560_17.peg, Q9W_RS07015, Q9W_RS09485, 1151201.3.2706_19.peg, 1151201.3.724_19.peg, Q9W_RS10815, 1151201.3.1448_16.peg, Q9W_RS13660, Q9W_RS05215, Q9W_RS13655, Q9W_RS13665, Q9W_RS10325, 1151201.3.442_20.peg, 1151201.3.1066_15.peg